One subsystem of Genome-scale model of Yarrowia lipolytica W29 (Wheeldon-Lab/iyali26_gem), a genome-scale metabolic model of Yarrowia lipolytica: 24 reactions and 3 genes.

1. (1-3)-beta-D-glucan transport
   (1-3)-beta-D-glucan [endosome] <=> (1-3)-beta-D-glucan [cytoplasm]
   Genes: YALI1_C30524g or YALI1_D07729g

2. choline transport
   choline [endosome] <=> choline [cytoplasm]

3. ergosterol transport
   ergosterol [cytoplasm] <=> ergosterol [endosome]

4. zymosterol transport
   zymosterol [endosome] <=> zymosterol [cytoplasm]

5. ATP transport, cytoplasm-cell envelope
   ATP [cytoplasm] <=> ATP [endosome]

6. ADP transport, cytoplasm-cell envelope
   ADP [cytoplasm] <=> ADP [endosome]

7. H+ transport, cytoplasm-cell envelope
   H+_p+1 [cytoplasm] <=> H+_p+1 [endosome]

8. H2O transport, cytoplasm-cell envelope
   H2O [cytoplasm] <=> H2O [endosome]

9. phosphate transport, cytoplasm-cell envelope
   phosphate [cytoplasm] <=> phosphate [endosome]

10. sn-glycero-3-phosphocholine transport, cell envelope-cytoplasm
   sn-glycero-3-phosphocholine [endosome] <=> sn-glycero-3-phosphocholine [cytoplasm]

11. 1-(sn-glycero-3-phospho)-1D-myo-inositol transport, cell envelope-cytoplasm
   1-(sn-glycero-3-phospho)-1D-myo-inositol [endosome] <=> 1-(sn-glycero-3-phospho)-1D-myo-inositol [cytoplasm]

12. palmitate transport, cell envelope-cytoplasm
   palmitate [endosome] <=> palmitate [cytoplasm]

13. palmitoleate transport, cell envelope-cytoplasm
   palmitoleate [endosome] <=> palmitoleate [cytoplasm]

14. stearate transport, cell envelope-cytoplasm
   stearate [endosome] <=> stearate [cytoplasm]

15. oleate transport, cell envelope-cytoplasm
   oleate [endosome] <=> oleate [cytoplasm]

16. icosanoyl-CoA transport, cell envelope-cytoplasm
   icosanoyl-CoA [endosome] <=> icosanoyl-CoA [cytoplasm]

17. docosanoyl-CoA transport, cell envelope-cytoplasm
   docosanoyl-CoA [endosome] <=> docosanoyl-CoA [cytoplasm]

18. tetracosanoyl-CoA transport, cell envelope-cytoplasm
   tetracosanoyl-CoA [endosome] <=> tetracosanoyl-CoA [cytoplasm]

19. hexacosanoyl-CoA transport, cell envelope-cytoplasm
   hexacosanoyl-CoA [endosome] <=> hexacosanoyl-CoA [cytoplasm]

20. 1-phosphatidyl-1D-myo-inositol 4,5-bisphosphate transport, cell envelope-cytoplasm
   1-phosphatidyl-1D-myo-inositol 4,5-bisphosphate [endosome] <=> 1-phosphatidyl-1D-myo-inositol 4,5-bisphosphate [cytoplasm]

21. 1-phosphatidyl-1D-myo-inositol 4-phosphate transport, cell envelope-cytoplasm
   1-phosphatidyl-1D-myo-inositol 4-phosphate [endosome] <=> 1-phosphatidyl-1D-myo-inositol 4-phosphate [cytoplasm]

22. phosphatidylcholine transport
   phosphatidylcholine [cytoplasm] <=> phosphatidylcholine [endosome]
   Genes: YALI1_C00694g

23. phosphatidylethanolamine transport
   phosphatidylethanolamine [cytoplasm] <=> phosphatidylethanolamine [endosome]
   Genes: YALI1_C00694g

24. phosphatidyl-L-serine transport
   phosphatidyl-L-serine [cytoplasm] <=> 1-acylglycerophosphoethanolamine [endosome]
   Genes: YALI1_C00694g

Subsystem: Transport, envelope